One subsystem of Parabacteroides_distasonis (ChildrenGutMicrobialGEMs), a genome-scale metabolic model of Parabacteroides distasonis: 5 reactions.

- H2O + Glycerophosphoethanolamine => Glycerol-3-phosphate + Aminoethanol in the cytosol. sn-Glycero-3-phosphoethanolamine glycerophosphohydrolase (EC 3.1.4.2), no gene assigned.
- Glycerol-3-phosphate + NADP <=> H+ + NADPH + Glycerone-phosphate in the cytosol. sn-Glycerol-3-phosphate:NADP+ 2-oxidoreductase (EC 1.1.1.261), no gene assigned.
- Glycerol-3-phosphate + NAD <=> H+ + Glycerone-phosphate + NADH in the cytosol. sn-Glycerol-3-phosphate:NAD+ 2-oxidoreductase (EC 1.1.1.261), no gene assigned.
- Glycerol-3-phosphate + CTP <=> PPi + CDPglycerol in the cytosol. CTP:sn-glycerol-3-phosphate cytidylyltransferase (EC 2.7.7.39), no gene assigned.
- H2O + Glycerophosphocholine => Glycerol-3-phosphate + Choline in the cytosol. sn-Glycero-3-phosphocholine glycerophosphohydrolase (EC 3.1.4.2), no gene assigned.

Subsystem: Glycerophospholipid metabolism